One subsystem of Path2Models BMID000000140273, a genome-scale metabolic model of Bacillus amyloliquefaciens TA208: 22 reactions and 24 genes.
The model assigns no subsystems; reactions are grouped by the KEGG pathway of their KEGG reaction, so a group may be only a fragment of its pathway. Arrows are two-way because the pipeline did not curate directions.

- (R)-methylmalonyl-CoA(5-) <=> (S)-methylmalonyl-CoA(5-) in the intracellular. Methylmalonyl-CoA epimerase (EC 5.1.99.1), encoded by BAMTA208_12275.
- H(+) + (S)-methylmalonyl-CoA(5-) + ADP + phosphate <=> ATP + bicarbonate + propionyl-CoA(4-) in the intracellular. Propanoyl-CoA:carbon-dioxide ligase (ADP-forming) (EC 6.4.1.3), encoded by BAMTA208_12270.
- H(+) + malonyl-CoA(5-) + ADP + phosphate <=> acetyl-CoA(4-) + ATP + bicarbonate in the intracellular. Acetyl-CoA:carbon-dioxide ligase (ADP-forming) (EC 6.4.1.2), encoded by BAMTA208_07845 or BAMTA208_07850 or BAMTA208_12520 or BAMTA208_12525 or BAMTA208_14350 or BAMTA208_14355.
- CoA + acetoacetyl-CoA(4-) <=> 2 acetyl-CoA(4-) in the intracellular. Acetyl-CoA:acetyl-CoA C-acetyltransferase (EC 2.3.1.16, 2.3.1.9), encoded by BAMTA208_04850 or BAMTA208_12390.
- CoA + 3-oxopropanoate + NAD(+) <=> NADH(2-) + CO(2) + acetyl-CoA(4-) in the intracellular. 3-Oxopropanoate:NAD+ oxidoreductase (decarboxylating, CoA-acetylating) (EC 1.2.1.-, 1.2.1.18, 1.2.1.27), encoded by BAMTA208_20030.
- CO(2) + acetyl-CoA(4-) + NADPH <=> CoA + 3-oxopropanoate + NADP(+) in the intracellular. 3-Oxopropanoate:NADP+ oxidoreductase (decarboxylating, CoA-acetylating) (EC 1.2.1.-, 1.2.1.18), encoded by BAMTA208_20030.
- 3-oxopropanoate + L-glutamate <=> beta-alanine zwitterion + 2-oxoglutarate in the intracellular. beta-alanine:2-oxoglutarate aminotransferase (EC 2.6.1.19, 2.6.1.55), encoded by BAMTA208_00800 or BAMTA208_01815.
- 3-oxopropanoate + L-alanine zwitterion <=> beta-alanine zwitterion + pyruvate in the intracellular. L-Alanine:3-oxopropanoate aminotransferase (EC 2.6.1.18), encoded by BAMTA208_00800 or BAMTA208_01815.
- pyruvate + succinate(2-) <=> (2S,3R)-3-hydroxybutane-1,2,3-tricarboxylate in the intracellular. (2S,3R)-3-hydroxybutane-1,2,3-tricarboxylate pyruvate-lyase (succinate-forming) (EC 4.1.3.30), encoded by BAMTA208_12365.
- H(+) + malonyl-CoA(5-) + NADPH <=> CoA + 3-oxopropanoate + NADP(+) in the intracellular. 3-oxopropanoate:NADP+ oxidoreductase (CoA-malonylating) (EC 1.2.1.-, 1.2.1.18, 1.2.1.75), encoded by BAMTA208_20030.
- acetoacetate + acetyl-CoA(4-) <=> acetoacetyl-CoA(4-) + acetate in the intracellular. Acetoacetyl-CoA:acetate CoA-transferase (EC 2.8.3.8), encoded by BAMTA208_07245.
- CoA + NAD(+) + (S)-methylmalonate semialdehyde <=> NADH(2-) + CO(2) + propionyl-CoA(4-) in the intracellular. (S)-Methylmalonate semialdehyde:NAD+ oxidoreductase (CoA-propanoylating) (EC 1.2.1.27), encoded by BAMTA208_20030.
- H(+) + NADH(2-) + (R)-methylmalonyl-CoA(5-) <=> CoA + NAD(+) + (S)-methylmalonate semialdehyde in the intracellular. 3-Oxopropanoate:NAD+ oxidoreductase (decarboxylating, CoA-acetylating) (EC 1.2.1.18), encoded by BAMTA208_20030.
- H(+) + NADH(2-) + 2-oxobutanoate <=> 2-hydroxybutyrate + NAD(+) in the intracellular. 2-Hydroxybutyrate:NAD+ oxidoreductase (EC 1.1.1.27), encoded by BAMTA208_01405.
- CoA + propanoyl phosphate <=> propionyl-CoA(4-) + phosphate in the intracellular. propanoyl-CoA:phosphate propanoyltransferase (EC 2.3.1.8, 2.3.1.n10), encoded by BAMTA208_19060.
- H(+) + AMP + propionyl-CoA(4-) <=> CoA + propanoyl-AMP(1-) in the intracellular. Propionyladenylate:CoA propionyltransferase (EC 6.2.1.1, 6.2.1.17), encoded by BAMTA208_14480 or BAMTA208_14600.
- H(+) + ATP + propionate <=> diphosphate(3-) + propanoyl-AMP(1-) in the intracellular. ATP:propanoate adenylyltransferase (EC 2.8.3.1, 6.2.1.1, 6.2.1.17), encoded by BAMTA208_14480 or BAMTA208_14600.
- methylglyoxal + phosphate <=> glycerone phosphate in the intracellular. glycerone-phosphate phosphate-lyase (methylglyoxal-forming) (EC 4.2.3.3), encoded by BAMTA208_05730.
- (2R,3S)-2-methylcitrate <=> (Z)-but-2-ene-1,2,3-tricarboxylate + H2O in the intracellular. 2-Hydroxybutane-1,2,3-tricarboxylate hydro-lyase (EC 4.2.1.79), encoded by BAMTA208_12370.
- ATP + propionate <=> propanoyl phosphate + ADP in the intracellular. ATP:propanoate phosphotransferase (EC 2.7.2.1, 2.7.2.15), encoded by BAMTA208_14435.
- ADP + phosphate + succinyl-CoA(5-) <=> CoA + succinate(2-) + ATP in the intracellular. Succinate:CoA ligase (ADP-forming) (EC 6.2.1.4, 6.2.1.5), encoded by BAMTA208_09100 or BAMTA208_09105.
- H(+) + CoA + succinate(2-) + GTP <=> GDP(2-) + phosphate + succinyl-CoA(5-) in the intracellular. Succinate:CoA ligase (GDP-forming) (EC 6.2.1.4), encoded by BAMTA208_09100 or BAMTA208_09105.

Subsystem: Propanoate metabolism